A KEGG organism pathway
Organism: Rhizobium sp. N1341 (Prokaryotes > Bacteria > Alphaproteobacteria > Rhizobium) (part 2 of 3)
Genes are placed on KEGG's reference pathway by orthology. The organism may not use every step.

Reaction sequence 18 (genes listed for only part of it)
2. 4-Hydroxybenzoate + all-trans-Polyprenyl diphosphate <=> 4-Hydroxy-3-polyprenylbenzoate. all-trans-Polyprenyl diphosphate + 4-Hydroxybenzoate <=> 4-Hydroxy-3-polyprenylbenzoate + Diphosphate (R05000, EC 2.5.1.39). Catalysed by 4-hydroxybenzoate polyprenyltransferase: AMJ98_CH00913.
3. 4-Hydroxy-3-polyprenylbenzoate <=> 2-Polyprenylphenol. Reaction R04985. No gene is listed for this step.
4. 2-Polyprenylphenol <=> 2-Polyprenyl-6-hydroxyphenol. Reaction R08768. No gene is listed for this step.
5. 2-Polyprenyl-6-hydroxyphenol <=> 2-Polyprenyl-6-methoxyphenol. 2-Polyprenyl-6-hydroxyphenol + S-Adenosyl-L-methionine <=> 2-Polyprenyl-6-methoxyphenol + S-Adenosyl-L-homocysteine (R08769, EC 2.1.1.222). Catalysed by 2-polyprenyl-6-hydroxyphenyl methylase / 3-demethylubiquinone-9 3-methyltransferase: ubiG (AMJ98_CH03980).
6. 2-Polyprenyl-6-methoxyphenol <=> 2-Methoxy-6-all-trans-polyprenyl-1,4-benzoquinol. 2-Polyprenyl-6-methoxyphenol + Oxygen <=> 2-Methoxy-6-all-trans-polyprenyl-1,4-benzoquinol + H2O (R12658, EC 1.14.13.-). Catalysed by 2-octaprenyl-6-methoxyphenol hydroxylase: AMJ98_CH02048, AMJ98_CH04202.
7. 2-Methoxy-6-all-trans-polyprenyl-1,4-benzoquinol <=> 5-Methoxy-2-methyl-3-(all-trans-polyprenyl)benzene-1,4-diol. S-Adenosyl-L-methionine + 2-Methoxy-6-all-trans-polyprenyl-1,4-benzoquinol <=> S-Adenosyl-L-homocysteine + 5-Methoxy-2-methyl-3-(all-trans-polyprenyl)benzene-1,4-diol (R09737, EC 2.1.1.201). Catalysed by demethylmenaquinone methyltransferase / 2-methoxy-6-polyprenyl-1,4-benzoquinol methylase: ubiE (AMJ98_CH00367).
8. 5-Methoxy-2-methyl-3-(all-trans-polyprenyl)benzene-1,4-diol <=> 3-Demethylubiquinol. Reaction R12067. No gene is listed for this step.
9. 3-Demethylubiquinol <=> Ubiquinol. S-Adenosyl-L-methionine + 3-Demethylubiquinol <=> S-Adenosyl-L-homocysteine + Ubiquinol (R12657, EC 2.1.1.64). Catalysed by 2-polyprenyl-6-hydroxyphenyl methylase / 3-demethylubiquinone-9 3-methyltransferase: ubiG.

Reaction sequence 19 (genes listed for only part of it)
1. Ammonia <=> L-Glutamine. ATP + L-Glutamate + Ammonia <=> ADP + Orthophosphate + L-Glutamine (R00253, EC 6.3.1.2). Catalysed by glutamine synthetase: AMJ98_CH00745, AMJ98_CH01353, glnA (AMJ98_CH02154), AMJ98_CH03055, glnII (AMJ98_CH03260), glnT (AMJ98_PD00425).
2. L-Glutamine <=> Carbamoyl phosphate. 2 ATP + L-Glutamine + HCO3- + H2O <=> 2 ADP + Orthophosphate + L-Glutamate + Carbamoyl phosphate (R00575, EC 6.3.5.5). Catalysed by carbamoyl-phosphate synthase large subunit: carB (AMJ98_CH03127); carbamoyl-phosphate synthase small subunit: carA (AMJ98_CH03119).
3. Carbamoyl phosphate <=> L-Citrulline. Carbamoyl phosphate + L-Ornithine <=> Orthophosphate + L-Citrulline (R01398, EC 2.1.3.3). Catalysed by ornithine carbamoyltransferase: argF (AMJ98_CH00530), AMJ98_CH02073.
4. L-Citrulline <=> N-(L-Arginino)succinate. ATP + L-Citrulline + L-Aspartate <=> AMP + Diphosphate + N-(L-Arginino)succinate (R01954, EC 6.3.4.5). Catalysed by argininosuccinate synthase: argG-1 (AMJ98_CH02744), argG-2 (AMJ98_CH04150).
5. N-(L-Arginino)succinate <=> L-Arginine. N-(L-Arginino)succinate <=> Fumarate + L-Arginine (R01086, EC 4.3.2.1). Catalysed by argininosuccinate lyase: argH (AMJ98_CH04019).
6. L-Arginine <=> CO2 + Ammonia. Reaction R13308. No gene is listed for this step.

Reaction sequence 20 (genes listed for only part of it)
1. L-Valine <=> 3-Methyl-2-oxobutanoic acid. Reaction R01214 (AMJ98_CH01230, ilvE), as in step 5 of reaction sequence 1.
2. 3-Methyl-2-oxobutanoic acid <=> 2-Dehydropantoate. 5,10-Methylenetetrahydrofolate + 3-Methyl-2-oxobutanoic acid + H2O <=> Tetrahydrofolate + 2-Dehydropantoate (R01226, EC 2.1.2.11). Catalysed by 3-methyl-2-oxobutanoate hydroxymethyltransferase: AMJ98_PD00452, panB (AMJ98_PE00003).
3. 2-Dehydropantoate <=> (R)-Pantoate. (R)-Pantoate + NADP+ <=> 2-Dehydropantoate + NADPH + H+ (R02472, EC 1.1.1.169). Catalysed by 2-dehydropantoate 2-reductase: panE (AMJ98_CH01750).
4. New starting compound: L-Aspartate <=> beta-Alanine. Reaction R00489. No gene is listed for this step.
5. (R)-Pantoate + beta-Alanine <=> Pantothenate. ATP + (R)-Pantoate + beta-Alanine <=> AMP + Diphosphate + Pantothenate (R02473, EC 6.3.2.1). Catalysed by pantoate--beta-alanine ligase: panC (AMJ98_PE00002).

Reaction sequence 21 (genes listed for only part of it)
1. D-Glucose 1-phosphate <=> dTDP-glucose. dTTP + D-Glucose 1-phosphate <=> Diphosphate + dTDP-glucose (R02328, EC 2.7.7.24). Catalysed by glucose-1-phosphate thymidylyltransferase: rmlA (AMJ98_CH00785).
2. dTDP-glucose <=> dTDP-4-oxo-6-deoxy-D-glucose. dTDP-glucose <=> dTDP-4-oxo-6-deoxy-D-glucose + H2O (R06513, EC 4.2.1.46). Catalysed by dTDP-glucose 4,6-dehydratase: rfbB (AMJ98_CH00805).
3. dTDP-4-oxo-6-deoxy-D-glucose <=> dTDP-4-dehydro-beta-L-rhamnose (R06514, EC 5.1.3.13). Catalysed by dTDP-4-dehydrorhamnose 3,5-epimerase: rfbC (AMJ98_CH00236).
4. dTDP-4-dehydro-beta-L-rhamnose <=> dTDP-L-rhamnose. Reaction R02777. No gene is listed for this step.

Reaction sequence 22 (genes listed for only part of it)
1. L-Lysine <=> N6-Hydroxy-L-lysine. L-Lysine + Oxygen + NADPH + H+ <=> N6-Hydroxy-L-lysine + NADP+ + H2O (R00448, EC 1.14.13.59). Catalysed by lysine N6-hydroxylase: AMJ98_PC00365, iucD (AMJ98_PE00534).
2. N6-Hydroxy-L-lysine <=> N6-Acetyl-N6-hydroxy-L-lysine. Acetyl-CoA + N6-Hydroxy-L-lysine <=> CoA + N6-Acetyl-N6-hydroxy-L-lysine (R03168, EC 2.3.1.102). Catalysed by acetyl CoA:N6-hydroxylysine acetyl transferase: iucB (AMJ98_PE00537).
3. N6-Acetyl-N6-hydroxy-L-lysine + Citrate <=> N2-Citryl-N6-acetyl-N6-hydroxy-L-lysine. Reaction R10090. No gene is listed for this step.
4. N2-Citryl-N6-acetyl-N6-hydroxy-L-lysine <=> Aerobactin. Reaction R10091. No gene is listed for this step.

Further reactions
Geranylgeranyl diphosphate <=> Prephytoene diphosphate. 2 Geranylgeranyl diphosphate <=> Diphosphate + Prephytoene diphosphate (R02065, EC 2.5.1.32). Catalysed by 15-cis-phytoene synthase: AMJ98_CH01882.
Prephytoene diphosphate <=> 15-cis-Phytoene. Prephytoene diphosphate <=> Diphosphate + 15-cis-Phytoene (R04218, EC 2.5.1.32). Catalysed by 15-cis-phytoene synthase: AMJ98_CH01882.
Acetyl-CoA <=> Acetoacetyl-CoA. 2 Acetyl-CoA <=> CoA + Acetoacetyl-CoA (R00238, EC 2.3.1.9). Catalysed by acetyl-CoA C-acetyltransferase: fadA (AMJ98_CH00572), phbA (AMJ98_CH04246), AMJ98_PB00086, vraB (AMJ98_PE00017).
(5S,6S)-6-Amino-5-hydroxycyclohexa-1,3-diene-1-carboxylate <=> (1R,6S)-6-Amino-5-oxocyclohex-2-ene-1-carboxylate (R09707, EC 5.3.3.17). Catalysed by trans-2,3-dihydro-3-hydroxyanthranilate isomerase: AMJ98_CH02880, AMJ98_CH03723.
2-Phosphoglycolate <=> Glycolate. 2-Phosphoglycolate + H2O <=> Glycolate + Orthophosphate (R01334, EC 3.1.3.18). Catalysed by phosphoglycolate phosphatase: AMJ98_CH00864, AMJ98_CH02288, gph (AMJ98_CH02434).
Glycolate + Oxygen <=> Glyoxylate + Hydrogen peroxide (R00475, EC 1.1.3.15). Catalysed by glycolate dehydrogenase FAD-linked subunit: glcD (AMJ98_CH00827); glycolate dehydrogenase FAD-binding subunit: glcE (AMJ98_CH00828); glycolate dehydrogenase iron-sulfur subunit: glcF (AMJ98_CH00829).
Glycine <=> L-Serine. 5,10-Methylenetetrahydrofolate + Glycine + H2O <=> Tetrahydrofolate + L-Serine (R00945, EC 2.1.2.1). Catalysed by glycine hydroxymethyltransferase: glyA (AMJ98_CH01550).
Hydroxypyruvate <=> D-Glycerate. D-Glycerate + NAD+ <=> Hydroxypyruvate + NADH + H+ (R01388, EC 1.1.1.26, 1.1.1.81). Catalysed by glyoxylate reductase: gyaR-1 (AMJ98_CH00142); glyoxylate/hydroxypyruvate reductase: ghrA-1 (AMJ98_CH00185), ghrA-2 (AMJ98_PE00435).
Hydroxypyruvate <=> D-Glycerate. D-Glycerate + NADP+ <=> Hydroxypyruvate + NADPH + H+ (R01392, EC 1.1.1.79, 1.1.1.81). Catalysed by glyoxylate/hydroxypyruvate reductase: ghrA-1, ghrA-2.
Glycine <=> Ammonia. Glycine + Tetrahydrofolate + NAD+ <=> 5,10-Methylenetetrahydrofolate + Ammonia + CO2 + NADH + H+ (R01221, EC 1.4.1.27). Catalysed by glycine cleavage system P protein (glycine dehydrogenase): gcvP (AMJ98_CH02297); dihydrolipoyl dehydrogenase: lpdA (AMJ98_CH02001), AMJ98_CH04110, lpdV (AMJ98_PB00091); glycine cleavage system T protein (aminomethyltransferase): gcvT (AMJ98_CH02295); glycine cleavage system H protein: gcvH (AMJ98_CH02296).
Demethylmenaquinol <=> Menaquinol. Demethylmenaquinol + S-Adenosyl-L-methionine <=> Menaquinol + S-Adenosyl-L-homocysteine (R09736, EC 2.1.1.163). Catalysed by demethylmenaquinone methyltransferase / 2-methoxy-6-polyprenyl-1,4-benzoquinol methylase: ubiE.
D-Mannose 6-phosphate <=> D-Mannose 1-phosphate (R01818, EC 5.4.2.8). Catalysed by phosphomannomutase: noeK (AMJ98_CH03445); mannose-1-phosphate guanylyltransferase / phosphomannomutase: AMJ98_PB00040.
D-Mannose 1-phosphate <=> GDP-mannose. GTP + D-Mannose 1-phosphate <=> Diphosphate + GDP-mannose (R00885, EC 2.7.7.13). Catalysed by mannose-1-phosphate guanylyltransferase: noeJ (AMJ98_CH03446); mannose-1-phosphate guanylyltransferase / phosphomannomutase: AMJ98_PB00040.
L-Galactose <=> L-Galactono-1,4-lactone. L-Galactose + NAD+ <=> L-Galactono-1,4-lactone + NADH + H+ (R07675, EC 1.1.1.122). Catalysed by D-threo-aldose 1-dehydrogenase: AMJ98_CH00509, AMJ98_PE00495.
Glycine <=> 5-Aminolevulinate. Succinyl-CoA + Glycine <=> 5-Aminolevulinate + CoA + CO2 (R00830, EC 2.3.1.37). Catalysed by 5-aminolevulinate synthase: hemA-1 (AMJ98_CH04072), hemA-2 (AMJ98_PB00118).
Anthraniloyl-CoA <=> 2-Methylquinolin-4-ol. Anthraniloyl-CoA + 2 Malonyl-CoA <=> 2-Methylquinolin-4-ol + 3 CO2 + 3 CoA (R12049, EC 2.3.1.-). Catalysed by acyl carrier protein: acpP (AMJ98_CH01492).
Indoleglycerol phosphate <=> Indole. Indoleglycerol phosphate <=> Indole + D-Glyceraldehyde 3-phosphate (R02340, EC 4.2.1.20). Catalysed by tryptophan synthase alpha chain: trpA; tryptophan synthase beta chain: trpB.
L-Methionine <=> S-Adenosyl-L-methionine. Orthophosphate + Diphosphate + S-Adenosyl-L-methionine <=> ATP + L-Methionine + H2O (R00177, EC 2.5.1.6). Catalysed by S-adenosylmethionine synthetase: metK (AMJ98_CH00386).
L-4-Hydroxyphenylglycine + L-Arginine + L-Serine <=> Nocardicin G. 5 ATP + 3 L-4-Hydroxyphenylglycine + L-Arginine + L-Serine + H2O <=> 5 AMP + 5 Diphosphate + Nocardicin G + L-4-Hydroxyphenylglycyl-L-arginine (R10880). Catalysed by MbtH protein: AMJ98_PE00536.
L-Arogenate <=> L-Phenylalanine. L-Arogenate <=> L-Phenylalanine + H2O + CO2 (R00691, EC 4.2.1.51). Catalysed by prephenate dehydratase: AMJ98_CH00136.
3-Dehydroshikimate <=> 3,4-Dihydroxybenzoate. 3-Dehydroshikimate <=> 3,4-Dihydroxybenzoate + H2O (R01627, EC 4.2.1.118). Catalysed by 3-dehydroshikimate dehydratase: AMJ98_PB00286.
L-Glutamate + L-Cysteine => gamma-L-Glutamyl-L-cysteine. ATP + L-Glutamate + L-Cysteine <=> ADP + Orthophosphate + gamma-L-Glutamyl-L-cysteine (R00894, EC 6.3.2.2). Catalysed by glutamate---cysteine ligase: gsh (AMJ98_CH00822).
trans,trans-Farnesyl diphosphate <=> di-trans,poly-cis-Undecaprenyl diphosphate. trans,trans-Farnesyl diphosphate + 8 Isopentenyl diphosphate <=> di-trans,poly-cis-Undecaprenyl diphosphate + 8 Diphosphate (R06447, EC 2.5.1.31). Catalysed by undecaprenyl diphosphate synthase: uppS (AMJ98_CH01979).
trans,trans-Farnesyl diphosphate <=> all-trans-Octaprenyl diphosphate. trans,trans-Farnesyl diphosphate + 5 Isopentenyl diphosphate <=> all-trans-Octaprenyl diphosphate + 5 Diphosphate (R09248, EC 2.5.1.90). Catalysed by octaprenyl-diphosphate synthase: ispB (AMJ98_CH00893).
Acyl-carrier protein + Malonyl-CoA <=> Malonyl-[acyl-carrier protein]. Malonyl-CoA + Acyl-carrier protein <=> CoA + Malonyl-[acyl-carrier protein] (R01626, EC 2.3.1.39). Catalysed by [acyl-carrier-protein] S-malonyltransferase: fabD (AMJ98_CH01490).
Acetyl-CoA <=> Malonyl-CoA. ATP + Acetyl-CoA + HCO3- <=> ADP + Orthophosphate + Malonyl-CoA (R00742, EC 6.4.1.2). Catalysed by acetyl-CoA carboxylase, biotin carboxylase subunit: accC-1 (AMJ98_CH01925), accC-2 (AMJ98_PB00259); acetyl-CoA carboxylase carboxyl transferase subunit alpha: accA (AMJ98_CH04052); acetyl-CoA carboxylase carboxyl transferase subunit beta: accD (AMJ98_CH00023); acetyl-CoA carboxylase biotin carboxyl carrier protein: accB-1 (AMJ98_CH01926), accB-2 (AMJ98_PB00260).
Acetaldehyde <=> Acetate. Acetaldehyde + NAD+ + H2O <=> Acetate + NADH + H+ (R00710, EC 1.2.1.3). Catalysed by aldehyde dehydrogenase (NAD+): AMJ98_PE00437, AMJ98_PE00461.
Acetate <=> Acetyl-CoA. ATP + Acetate + CoA <=> AMP + Diphosphate + Acetyl-CoA (R00235, EC 6.2.1.1). Catalysed by acetyl-CoA synthetase: AMJ98_CH03995, acsA (AMJ98_CH04346).
cis-beta-D-Glucosyl-2-hydroxycinnamate <=> cis-2-Hydroxycinnamate. cis-beta-D-Glucosyl-2-hydroxycinnamate + H2O <=> cis-2-Hydroxycinnamate + D-Glucose (R04998, EC 3.2.1.21). Catalysed by beta-glucosidase: bglS-1 (AMJ98_PC00065), bglS-2 (AMJ98_PE00551); beta-glucosidase: AMJ98_CH03872.
Acetaldehyde <=> Acetate. Acetaldehyde + NADP+ + H2O <=> Acetate + NADPH + H+ (R00711, EC 1.2.1.-). Catalysed by aldehyde dehydrogenase: AMJ98_CH03959.
Malonyl-CoA <=> Dodecanoyl-[acyl-carrier protein]. Malonyl-CoA + Acetyl-CoA <=> Dodecanoyl-[acyl-carrier protein] (R11671). Catalysed by 3-oxoacyl-[acyl-carrier protein] reductase: AMJ98_CH01071, AMJ98_CH01345, nodG (AMJ98_CH01491), AMJ98_CH03546, AMJ98_CH04088, AMJ98_PD00214; enoyl-[acyl-carrier protein] reductase I: fabI-1 (AMJ98_CH00110), fabI-2 (AMJ98_CH00956); [acyl-carrier-protein] S-malonyltransferase: fabD.
L-Aspartate <=> Oxaloacetate. L-Aspartate + 2-Oxoglutarate <=> Oxaloacetate + L-Glutamate (R00355, EC 2.6.1.1). Catalysed by aspartate aminotransferase: AMJ98_CH02031.
Oxaloacetate <=> Phosphoenolpyruvate. ATP + Oxaloacetate <=> ADP + Phosphoenolpyruvate + CO2 (R00341, EC 4.1.1.49). Catalysed by phosphoenolpyruvate carboxykinase (ATP): pckA (AMJ98_CH00037).
Phosphoenolpyruvate + Glycerone <=> Pyruvate + Glycerone phosphate (R01012, EC 2.7.1.121). Catalysed by phosphoenolpyruvate---glycerone phosphotransferase subunit DhaK: dhaK-1 (AMJ98_CH02576), dhaK-2 (AMJ98_PE00034).
Pyruvate <=> Phosphoenolpyruvate. ATP + Pyruvate <=> ADP + Phosphoenolpyruvate (R00200, EC 2.7.1.40). Catalysed by pyruvate kinase: AMJ98_CH03766.
Pyruvate <=> Acetyl-CoA. Pyruvate + CoA + NAD+ <=> Acetyl-CoA + CO2 + NADH + H+ (R00209, EC 1.2.1.104). Catalysed by pyruvate dehydrogenase E1 component subunit alpha: pdhA (AMJ98_CH01996); pyruvate dehydrogenase E1 component subunit beta: pdhB (AMJ98_CH01997); dihydrolipoyl dehydrogenase: lpdA, AMJ98_CH04110, lpdV; pyruvate dehydrogenase E2 component (dihydrolipoyllysine-residue acetyltransferase): pdhC (AMJ98_CH01998).
Sinapyl alcohol <=> Syringyl lignin (R03919, EC 1.11.1.21). Catalysed by catalase-peroxidase: katG (AMJ98_PE00005).
Dopamine <=> 3,4-Dihydroxyphenylacetaldehyde. Dopamine + H2O + Oxygen <=> 3,4-Dihydroxyphenylacetaldehyde + Ammonia + Hydrogen peroxide (R04300, EC 1.4.3.4). Catalysed by monoamine oxidase: AMJ98_PD00419.
L-Tyrosine <=> 3,4-Dihydroxy-L-phenylalanine. L-Tyrosine + Oxygen <=> 3,4-Dihydroxy-L-phenylalanine + H2O (R00731, EC 1.14.18.1). Catalysed by tyrosinase: melA (AMJ98_PC00117).
L-Tyrosine <=> 3-(4-Hydroxyphenyl)pyruvate. L-Tyrosine + 2-Oxoglutarate <=> 3-(4-Hydroxyphenyl)pyruvate + L-Glutamate (R00734, EC 2.6.1.1, 2.6.1.57, 2.6.1.9). Catalysed by aspartate aminotransferase: AMJ98_CH02031; histidinol-phosphate aminotransferase: AMJ98_CH01370, hisC-1, hisC-2, hisC-3; aromatic-amino-acid transaminase: AMJ98_PE00365.
Tyramine <=> Dopamine. Tyramine + Oxygen + NADH + H+ <=> Dopamine + NAD+ + H2O (R02383, EC 1.14.18.1). Catalysed by tyrosinase: melA.
Coniferyl alcohol <=> Guaiacyl lignin (R02596, EC 1.11.1.21). Catalysed by catalase-peroxidase: katG.
4-Coumaryl alcohol <=> p-Hydroxyphenyl lignin (R04007, EC 1.11.1.21). Catalysed by catalase-peroxidase: katG.
Dimethylallyl diphosphate <=> tRNA containing 6-isopentenyladenosine. Dimethylallyl diphosphate + tRNA adenine <=> Diphosphate + tRNA containing 6-isopentenyladenosine (R01122, EC 2.5.1.75). Catalysed by tRNA dimethylallyltransferase: miaA (AMJ98_CH02957).
Dimethylallyl diphosphate <=> 1-Hydroxy-2-methyl-2-butenyl 4-diphosphate. Dimethylallyl diphosphate + 2 Oxidized ferredoxin + H2O <=> 1-Hydroxy-2-methyl-2-butenyl 4-diphosphate + 2 Reduced ferredoxin + 2 H+ (R08210, EC 1.17.7.4). Catalysed by 4-hydroxy-3-methylbut-2-en-1-yl diphosphate reductase: ispH.
Menaquinone <=> Menaquinol. Menaquinone + H+ + NADH <=> Menaquinol + NAD+ (R02964, EC 1.6.5.2). Catalysed by NAD(P)H dehydrogenase (quinone): AMJ98_CH01052, AMJ98_CH02930.
Phylloquinol <=> Phylloquinone. Phylloquinone + NADH + H+ <=> Phylloquinol + NAD+ (R03816, EC 1.6.5.2). Catalysed by NAD(P)H dehydrogenase (quinone): AMJ98_CH01052, AMJ98_CH02930.
Diacetyl <=> (S)-Acetoin. Diacetyl + NADH + H+ <=> (S)-Acetoin + NAD+ (R09078, EC 1.1.1.304). Catalysed by meso-butanediol dehydrogenase / (S,S)-butanediol dehydrogenase / diacetyl reductase: AMJ98_CH02458.
2-Oxoglutarate <=> Succinyl-CoA. 2-Oxoglutarate + CoA + NAD+ <=> Succinyl-CoA + CO2 + NADH + H+ (R08549, EC 1.2.1.105). Catalysed by 2-oxoglutarate dehydrogenase E1 component: sucA (AMJ98_CH04117); dihydrolipoyl dehydrogenase: lpdA, AMJ98_CH04110, lpdV; 2-oxoglutarate dehydrogenase E2 component (dihydrolipoamide succinyltransferase): sucB (AMJ98_CH04115).
L-Glutamate <=> 2-Oxoglutarate. 2 L-Glutamate + NADP+ <=> L-Glutamine + 2-Oxoglutarate + NADPH + H+ (R00114, EC 1.4.1.13). Catalysed by glutamate synthase (NADPH) large chain: gltB (AMJ98_CH03790); glutamate synthase (NADPH) small chain: gltD (AMJ98_CH03789).
L-Glutamate <=> L-Glutamyl 5-phosphate. ATP + L-Glutamate <=> ADP + L-Glutamyl 5-phosphate (R00239, EC 2.7.2.11). Catalysed by glutamate 5-kinase: proB (AMJ98_CH04301).
L-Glutamate <=> N-Acetyl-L-glutamate. Acetyl-CoA + L-Glutamate <=> CoA + N-Acetyl-L-glutamate (R00259, EC 2.3.1.1). Catalysed by glutamate N-acetyltransferase / amino-acid N-acetyltransferase: argJ (AMJ98_CH03990).
N-Acetyl-L-glutamate <=> N-Acetyl-L-glutamate 5-phosphate. ATP + N-Acetyl-L-glutamate <=> ADP + N-Acetyl-L-glutamate 5-phosphate (R02649, EC 2.7.2.8). Catalysed by acetylglutamate kinase: argB (AMJ98_CH00446).
Uroporphyrinogen I <=> Coproporphyrinogen I. Uroporphyrinogen I <=> Coproporphyrinogen I + 4 CO2 (R04972, EC 4.1.1.37). Catalysed by uroporphyrinogen decarboxylase: hemE.
Heme <=> Heme O. Heme + H2O + trans,trans-Farnesyl diphosphate <=> Heme O + Diphosphate (R07411, EC 2.5.1.141). Catalysed by heme o synthase: ctaB (AMJ98_CH00971).
Heme O <=> Heme A. Heme O + H2O + 2 Acceptor <=> Heme A + 2 Reduced acceptor (R07412, EC 1.17.99.9). Catalysed by heme a synthase: ctaA (AMJ98_CH01595).
Heme <=> Biliverdin-IX-delta. Heme + 3 Reduced acceptor + 3 Oxygen <=> Biliverdin-IX-delta + CO + Fe2+ + 3 Acceptor + 3 H2O (R11816, EC 1.14.99.58). Catalysed by heme oxygenase (biliverdin-IX-beta and delta-forming): AMJ98_CH03244.
3-Phospho-D-glycerate <=> 3-Phospho-D-glyceroyl phosphate. ATP + 3-Phospho-D-glycerate <=> ADP + 3-Phospho-D-glyceroyl phosphate (R01512, EC 2.7.2.3). Catalysed by phosphoglycerate kinase: pgk (AMJ98_CH03721).
3-Phospho-D-glycerate <=> 3-Phosphonooxypyruvate. 3-Phospho-D-glycerate + NAD+ <=> 3-Phosphonooxypyruvate + NADH + H+ (R01513, EC 1.1.1.95). Catalysed by D-3-phosphoglycerate dehydrogenase / 2-oxoglutarate reductase: serA (AMJ98_CH03671).
L-Serine <=> Pyruvate. L-Serine <=> Pyruvate + Ammonia (R00220, EC 4.3.1.17, 4.3.1.19). Catalysed by L-serine dehydratase: sdaA (AMJ98_CH02266); threonine dehydratase: ilvA (AMJ98_CH01808), AMJ98_CH03761, eutB (AMJ98_PE00276), tdcB (AMJ98_PE00460); L-serine/L-threonine ammonia-lyase: AMJ98_CH04325.
L-Serine <=> O-Phospho-L-serine. O-Phospho-L-serine + H2O <=> L-Serine + Orthophosphate (R00582, EC 3.1.3.3). Catalysed by phosphoserine phosphatase: AMJ98_CH02958.
O-Phospho-L-serine <=> 3-Phosphonooxypyruvate. O-Phospho-L-serine + 2-Oxoglutarate <=> 3-Phosphonooxypyruvate + L-Glutamate (R04173, EC 2.6.1.52). Catalysed by phosphoserine aminotransferase: serC (AMJ98_CH03672).
L-Cystathionine <=> L-Homocysteine. L-Cystathionine + H2O <=> L-Homocysteine + Ammonia + Pyruvate (R01286, EC 4.4.1.13). Catalysed by cysteine-S-conjugate beta-lyase: metC (AMJ98_CH01956); cysteine-S-conjugate beta-lyase: AMJ98_CH02019.
L-Homocysteine <=> L-Methionine. 5-Methyltetrahydrofolate + L-Homocysteine <=> Tetrahydrofolate + L-Methionine (R00946, EC 2.1.1.13). Catalysed by 5-methyltetrahydrofolate--homocysteine methyltransferase: metH (AMJ98_CH03072).
2-(2'-Methylthio)ethylmalic acid <=> 3-(2'-Methylthio)ethylmalic acid (R08620, EC 4.2.1.170). Catalysed by 3-isopropylmalate/(R)-2-methylmalate dehydratase large subunit: leuC.
2-Oxo-5-methylthiopentanoic acid <=> Homomethionine. 2-Oxo-5-methylthiopentanoic acid + L-Amino acid <=> Homomethionine + 2-Oxo acid (R08622, EC 2.6.1.-). Catalysed by branched-chain amino acid aminotransferase: AMJ98_CH01230, ilvE.
D-Glycerate <=> 2-Phospho-D-glycerate. D-Glycerate + ATP <=> 2-Phospho-D-glycerate + ADP (R08572, EC 2.7.1.165). Catalysed by glycerate 2-kinase: ttuD (AMJ98_CH01838).
2-Phospho-D-glycerate <=> Phosphoenolpyruvate. 2-Phospho-D-glycerate <=> Phosphoenolpyruvate + H2O (R00658, EC 4.2.1.11). Catalysed by enolase 1/2/3: eno (AMJ98_CH01994).
2-Phospho-D-glycerate <=> 3-Phospho-D-glycerate (R01518, EC 5.4.2.11). Catalysed by 2,3-bisphosphoglycerate-dependent phosphoglycerate mutase: gpmA-1 (AMJ98_CH00175), AMJ98_CH02410, gpmA-2 (AMJ98_PC00160).
Ammonia <=> L-Glutamine. L-Glutamine + H2O <=> L-Glutamate + Ammonia (R00256, EC 3.5.1.2, 6.3.5.5). Catalysed by glutaminase: glsA (AMJ98_CH02366); carbamoyl-phosphate synthase large subunit: carB; carbamoyl-phosphate synthase small subunit: carA; phosphoribosylformylglycinamidine synthase subunit PurQ / glutaminase: purQ (AMJ98_CH02336).
L-Proline <=> (S)-1-Pyrroline-5-carboxylate. L-Proline + NAD+ <=> (S)-1-Pyrroline-5-carboxylate + NADH + H+ (R01248, EC 1.5.1.2). Catalysed by pyrroline-5-carboxylate reductase: proC (AMJ98_CH03171), AMJ98_PE00509.
L-Proline <=> (S)-1-Pyrroline-5-carboxylate. L-Proline + NADP+ <=> (S)-1-Pyrroline-5-carboxylate + NADPH + H+ (R01251, EC 1.5.1.2). Catalysed by pyrroline-5-carboxylate reductase: proC, AMJ98_PE00509.
L-Proline <=> (S)-1-Pyrroline-5-carboxylate. L-Proline + Quinone <=> (S)-1-Pyrroline-5-carboxylate + Hydroquinone (R01253, EC 1.5.5.2). Catalysed by RHH-type transcriptional regulator, proline utilization regulon repressor / proline dehydrogenase / delta 1-pyrroline-5-carboxylate dehydrogenase: putA (AMJ98_PE00466).
ATP + Glycerol <=> ADP + sn-Glycerol 3-phosphate (R00847, EC 2.7.1.30). Catalysed by glycerol kinase: glpK-1 (AMJ98_CH02451), glpK-2 (AMJ98_CH03274), glpK-3 (AMJ98_PE00138).
ATP + Glycerone <=> ADP + Glycerone phosphate (R01011, EC 2.7.1.29). Catalysed by glycerone kinase: AMJ98_CH02582.
Links D-Glyceraldehyde and D-Glycerate. D-Glyceraldehyde + NAD+ + H2O <=> D-Glycerate + NADH + H+ (R01752, EC 1.2.1.3). Catalysed by aldehyde dehydrogenase (NAD+): AMJ98_PE00437, AMJ98_PE00461.
CDP-diacylglycerol <=> Phosphatidylserine. CDP-diacylglycerol + L-Serine <=> CMP + Phosphatidylserine (R01800, EC 2.7.8.8). Catalysed by CDP-diacylglycerol---serine O-phosphatidyltransferase: pssA (AMJ98_CH01453).
Phosphatidylserine <=> Phosphatidylethanolamine. Phosphatidylserine <=> Phosphatidylethanolamine + CO2 (R02055, EC 4.1.1.65). Catalysed by phosphatidylserine decarboxylase: psd (AMJ98_CH01454).
Phosphatidylethanolamine <=> Phosphatidate. Phosphatidylethanolamine + H2O <=> Ethanolamine + Phosphatidate (R02051, EC 3.1.4.4). Catalysed by phospholipase D1/2: AMJ98_PE00333.
Phosphatidate <=> CDP-diacylglycerol. CTP + Phosphatidate <=> Diphosphate + CDP-diacylglycerol (R01799, EC 2.7.7.41). Catalysed by phosphatidate cytidylyltransferase: cdsA (AMJ98_CH01980), AMJ98_PE00210.
CDP-diacylglycerol <=> Phosphatidylcholine. CDP-diacylglycerol + Choline <=> CMP + Phosphatidylcholine (R05794, EC 2.7.8.24). Catalysed by phosphatidylcholine synthase: pcs (AMJ98_CH02131).
Phosphatidylcholine <=> Phosphatidate. Phosphatidylcholine + H2O <=> Phosphatidate + Choline (R01310, EC 3.1.4.4). Catalysed by phospholipase D1/2: AMJ98_PE00333.
Phosphatidate <=> 1-Acyl-sn-glycerol 3-phosphate. Phosphatidate + CoA <=> 1-Acyl-sn-glycerol 3-phosphate + Acyl-CoA (R02241, EC 2.3.1.51). Catalysed by 1-acyl-sn-glycerol-3-phosphate acyltransferase: AMJ98_CH04029.
1,2-Diacyl-sn-glycerol <=> Phosphatidate. ATP + 1,2-Diacyl-sn-glycerol <=> ADP + Phosphatidate (R02240, EC 2.7.1.107). Catalysed by diacylglycerol kinase (ATP): dgkA (AMJ98_CH02501).
Phosphatidylethanolamine <=> Phosphatidyl-N-methylethanolamine. S-Adenosyl-L-methionine + Phosphatidylethanolamine <=> S-Adenosyl-L-homocysteine + Phosphatidyl-N-methylethanolamine (R02056, EC 2.1.1.17). Catalysed by phosphatidylethanolamine/phosphatidyl-N-methylethanolamine N-methyltransferase: AMJ98_CH00330, AMJ98_CH00464, AMJ98_CH01241.
Phosphatidyl-N-methylethanolamine <=> Phosphatidyl-N-dimethylethanolamine. S-Adenosyl-L-methionine + Phosphatidyl-N-methylethanolamine <=> S-Adenosyl-L-homocysteine + Phosphatidyl-N-dimethylethanolamine (R03424, EC 2.1.1.71). Catalysed by phosphatidylethanolamine/phosphatidyl-N-methylethanolamine N-methyltransferase: AMJ98_CH00330, AMJ98_CH00464, AMJ98_CH01241.
Phosphatidyl-N-dimethylethanolamine <=> Phosphatidylcholine. S-Adenosyl-L-methionine + Phosphatidyl-N-dimethylethanolamine <=> S-Adenosyl-L-homocysteine + Phosphatidylcholine (R01320, EC 2.1.1.71). Catalysed by phosphatidylethanolamine/phosphatidyl-N-methylethanolamine N-methyltransferase: AMJ98_CH00330, AMJ98_CH00464, AMJ98_CH01241.
ADP <=> ATP. ATP + NDP <=> ADP + Nucleoside triphosphate (R00331, EC 2.7.4.6). Catalysed by nucleoside-diphosphate kinase: ndk (AMJ98_CH01514).
L-Ornithine <=> L-Glutamate 5-semialdehyde. L-Ornithine + 2-Oxoglutarate <=> L-Glutamate 5-semialdehyde + L-Glutamate (R00667, EC 2.6.1.13). Catalysed by ornithine--oxo-acid transaminase: rocD (AMJ98_CH04078).
L-Glutamate 5-semialdehyde <=> L-Glutamyl 5-phosphate. L-Glutamate 5-semialdehyde + Orthophosphate + NADP+ <=> L-Glutamyl 5-phosphate + NADPH + H+ (R03313, EC 1.2.1.41). Catalysed by glutamate-5-semialdehyde dehydrogenase: proA (AMJ98_CH04302).

Name of this pathway: Biosynthesis of secondary metabolites - Rhizobium sp. N1341
KEGG pathway rhn01110
